One subsystem of 1338035.3 (emmamglass/PATHGENN), a genome-scale metabolic model of Campylobacter jejuni 32488: 4 reactions and 2 genes.
The model file names no subsystems; reactions are grouped by the subsystem or pathway that their identifiers have in BiGG, VMH, KEGG or MetaCyc, so a group may be only a fragment of its pathway.
Identifiers like plf:PANA5342_3314 are KEGG genes, often of other species, which seem to stand in for this genome's matching genes.

reaction | equation | compartment | EC | gene rule | PMID
2-phenyl-1,3-propanediol monocarbamate:NAD+ oxidoreductase | 2-Phenyl-1,3-propanediol monocarbamate + NAD <-> 3-Carbamoyl-2-phenylpropionaldehyde + NADH + H+ | cytosol | 1.1.1.1 | plf:PANA5342_3314 | -
4-hydroxy-5-phenyltetrahydro-1,3-oxazin-2-one:NAD+ oxidoreductase | 4-Hydroxy-5-phenyltetrahydro-1,3-oxazin-2-one + NAD -> 5-Phenyl-1,3-oxazinane-2,4-dione + NADH + H+ | cytosol | 1.1.1.1 | plf:PANA5342_3314 | -
alcophosphamide:NAD+ oxidoreductase | Aldophosphamide + NADH + H+ <-> Alcophosphamide + NAD | cytosol | 1.1.1.1 | plf:PANA5342_3314 | -
4-Glutathionyl Cyclophosphamide Hydrolase | GSH + Aldophosphamide <-> 4-Glutathionyl cyclophosphamide + H2O | cytosol | 2.5.1.18 | scu:SCE1572_32740 | -

Genes: plf:PANA5342_3314, scu:SCE1572_32740

Subsystem: Drug metabolism - cytochrome P450